One subsystem of E. coli iJR904 (bioasp/meneco-pp), a genome-scale metabolic model of an organism or community that the file does not name: 12 reactions.
The model file names no subsystems; reactions are grouped by the subsystem or pathway that their identifiers have in BiGG, VMH, KEGG or MetaCyc, so a group may be only a fragment of its pathway.

1. Homoserine O-succinyltransferase, EC 2.3.1.46
   hom-L + Succinyl-CoA => O-Succinyl-L-homoserine + CoA  (cytosol)

2. O-succinylhomoserine lyase (L-cysteine), EC 2.5.1.48
   cys-L + O-Succinyl-L-homoserine => Succinate + H+ + cyst-L  (cytosol)

3. Cystathionine b-lyase, EC 4.4.1.8
   cyst-L + H2O => Pyruvate + hcys-L + Ammonium  (cytosol)

4. Homocysteine S-methyltransferase, EC 2.1.1, 2.1.1.10
   S-Adenosyl-L-methionine + hcys-L => H+ + met-L + S-Adenosyl-L-homocysteine  (cytosol)

5. S-adenosylhomocysteine nucleosidase, EC 3.2.2.9
   S-Adenosyl-L-homocysteine + H2O => S-Ribosyl-L-homocysteine + Adenine  (cytosol)

6. Methionine adenosyltransferase, EC 2.5.1.6
   ATP C10H12N5O13P3 + H2O + met-L => Diphosphate + Phosphate + S-Adenosyl-L-methionine  (cytosol)

7. Methionine oxidation (spontaneous)
   Hydrogen peroxide + met-L => metsox-S-L + H2O  (cytosol)

8. L-methionine-S-oxide reductase, EC 1.8.4.13, 1.8.4.14
   metsox-S-L + Reduced thioredoxin => H2O + Oxidized thioredoxin + met-L  (cytosol)

9. Methionine oxidation 2 (spontaneous)
   Hydrogen peroxide + met-L => metsox-R-L + H2O  (cytosol)

10. L-methionine-R-sulfoxide reductase, EC 1.8.4.14
   metsox-R-L + Reduced thioredoxin => H2O + Oxidized thioredoxin + met-L  (cytosol)

11. Homocysteine Methyltransferase, EC 2.1.1.10
   hcys-L + S-Methyl-L-methionine => H+ + 2 met-L  (cytosol)

12. Methionine synthase, EC 2.1.1.13
   5-Methyltetrahydrofolate + hcys-L => H+ + 5,6,7,8-Tetrahydrofolate + met-L  (cytosol)

Subsystem: Methionine Metabolism